Exchange and demand reactions in Bacillus sp. bc15
Subsystem of Bacillus_sp._bc15 (ranjanpornl/smetana_tests), a genome-scale metabolic model of Bacillus sp. bc15. It holds 210 reactions.

Boundary reactions, cytosol, leaves the system: Aminoacetaldehyde.
Boundary reactions, extracellular space, both ways: 1,2-Diacyl-sn-glycerol (dihexadecanoyl, n-C16:0); 1,2-Diacyl-sn-glycerol (dioctadecanoyl, n-C18:0); (R)-Propane-1,2-diol; (S)-Propane-1,2-diol; 1,3-Propanediol; 1 Acyl sn glycerol hexadecanoate; 1 Acyl sn glycerol octadecanoate; 1 Acyl sn glycerol nC181d9; 1 Acyl sn glycerol nC182d9d12; 2-3-dihydroxybenzoylserine trimer; 2-Aminoethylphosphonate; 2-Dehydro-D-gluconate; 2 Hydroxymethyl phenol; 2 methyl butanoic acid; 2 methylbutyraldehyde; 2-Oxobutanoate; Guanosine 3 phosphate; 3-Methylbutanoic acid; 3-Phospho-D-glycerate; 4-Aminobutanoate; 4-Aminobutanal; 4-Hydroxyphenylacetate; 5-Methylcytosine; 6 Aminopenicillanic acid; 6-Phospho-D-gluconate; L-alanine-D-glutamate-meso-2,6-diaminoheptanedioate; Alpha L Arabinan; 3 Hydroxytetradecanoic acid; L Arabinitol; Acetate; Acetoacetate; Acetaldehyde; N-Acetyl-D-glucosamine 1-phosphate; N-Acetylneuraminate; O-Acetyl-L-serine; R Acetoin; Adenine; Aminoimidazole-riboside; 2-Oxoglutarate; D-Alanine; L-Alanine; D-Alanyl-D-alanine; Alginate 4 units of acetylated D mannuronate and one unit ofL guluronate; D Arabinose; L-Arabinose; Alpha-L-Arabinan (3 subunits); L-Arginine; L Arginine phosphate; L-Asparagine; D-Aspartate; L-Aspartate; (R)-3-Hydroxybutanoate; Benzaldehyde; Calcium; Cellobiose; Choline; Chorismate; Citrate; L-Citrulline; Chloride; Carboxymycobactin T (R=8 carbon, final carbon is carboxyl group); CMP; CO2; Carbon monoxide; Coenzyme A; Co2+; Coprogen; Coprogen unloaded (no Fe(III)); Copper; L-Cysteine; 1 2 Diacyl sn glycerol nC181d9; 1 2 Diacyl sn glycerol nC182d9d12; Decanoate (n-C10:0); Dextrin; Dihydroxyacetone; Dihydroxyacetone phosphate; 4,5-dihydroxy-2,3-pentanedione; Diacetyl; D-Xylonate; Enterochelin; Ethanol; D-Fructose 6-phosphate; Formaldehyde; Iron(III) chelated carboxymycobactin T (R=8 carbon, final carbon is carboxyl group); Iron (Fe3+); Fe(III)dicitrate; 2-3-dihydroxybenzoylserine trimer-Fe-III; Fe(III)hydroxamate; Fe(III)hydoxamate, unloaded; Iron III chelated mycobactin T; Fe-enterobactin; Generic ferrioxamine-Fe-III; Ferroxamine minus Fe(3); FMN C17H19N4O9P; Folate; Formate; N-Formimidoyl-L-glutamate; Formamide; Fumarate; Sn-Glycero-3-phosphocholine; Glycerophosphoglycerol; Glycerophosphoserine; Beta D-Galactose; D-Galactose; D-Galactarate; D Galactarate; Galactitol; Glycolaldehyde; D-Glucose; D-Gluconate; D-Glucarate; L-Glutamine; L-Glutamate; Glycine; D-Glyceraldehyde; Glycerol 3-phosphate; Glycerol; GMP; Oxidized glutathione; Reduced glutathione; Guanine; Hydrogen; Carbonic acid; Hydrogen peroxide; H2O; H+; Hexadecanoate (n-C16:0); L-Histidine; L-Homoserine; Hypoxanthine; Indole 3 acetaldehyde; L-Isoleucine; Indole; Myo-Inositol; Potassium; L-Lactate; Lactose; L-Leucine; Linoleic acid (all cis C18:2) n-6; L-Lysine; Alpha Methyl D glucoside; L-Malate; D-Mannose 1-phosphate; D-Mannose; Beta Methylglucoside; Mycobactin T; Methanol; L Methionine S oxide; Magnesium; Manganese.
Boundary reactions, extracellular space, both ways: Methanesulfonate; Nicotinate; Ammonium; NMN; Nitrite; Nitrate; Nitric oxide; O2; Octadecanoate (n-C18:0); Octadecenoate (n-C18:1); Octacosanoyl-CoA; L Ornithine; Ornithine; Oxalate; Phenylacetic acid; Phenylacetaldehyde; Phenylethyl alcohol; Penicillin G C16H18N2O4S; D-phenylalanine; L-Phenylalanine; Phenylpyruvate; Phosphate; Propanoyl phosphate; 1-Propanol; L-Proline; Petroselaidic acid; Pyridoxine; D-Ribose; Riboflavin C17H20N4O6; N Ribosylnicotinamide; Sulfur; Salmochelin-S2; Salmochelin-S2-Fe-III; Salmochelin-S4; Salmochelin-S4-Fe-III; Salicin; L-Serine; Sulfate; Starch; Succinate; Triacylglycerol hexadecanoate; Triacylglycerol octadecanoate; Triacylglycerol nC181d9; Triacylglycerol nC182d9d12; D-tartrate; L-tartrate; Thiamin; L-Threonine; Toluene; L-Tryptophan; L-Tyrosine; Undecaprenyl diphosphate; Undecaprenyl phosphate; Uracil; Urea; Uridine; Xylan (4 backbone units, 1 glcur side chain); Xylan (8 backbone units, 2 glcur side chain); Zinc.